C5-Branched dibasic acid metabolism in Corynebacterium jeikeium K411
Subsystem of 306537.10 (emmamglass/ProbioticsAndWomensHealth), a genome-scale metabolic model of Corynebacterium jeikeium K411. It holds 3 reactions and 2 genes.
The model file names no subsystems; reactions are grouped by the subsystem or pathway that their identifiers have in BiGG, VMH, KEGG or MetaCyc, so a group may be only a fragment of its pathway.
Identifiers like dac:Daci_0010 are KEGG genes, often of other species, which seem to stand in for this genome's matching genes.

1. Succinyl-CoA:citramalate CoA-transferase (rxn02258_c), EC 2.8.3.7
   S-Citramalate + Succinyl-CoA <=> L-Citramalyl-CoA + Succinate  (cytosol)
   Genes: dac:Daci_0010

2. Succinyl-CoA:citramalate CoA-transferase (rxn01734_c), EC 2.8.3.20, 2.8.3.7
   Itaconate + Succinyl-CoA <=> Itaconyl-CoA + Succinate  (cytosol)
   Genes: dac:Daci_0010

3. (3S)-Citramalyl-Coa Hydro-Lyase (Itaconyl-Coa-Forming) (rxn01805_c), EC 4.2.1.56
   L-Citramalyl-CoA <=> H2O + Itaconyl-CoA  (cytosol)
   Genes: moy:CVS54_01932